Metabolic pathways - Bathymodiolus thermophilus thioautotrophic gill symbiont (part 1 of 5)
KEGG pathway bthg01100
Organism: Bathymodiolus thermophilus thioautotrophic gill symbiont (Prokaryotes > Bacteria > other Gammaproteobacteria > unclassified Gammaproteobacteria)
Derived from the reference map by orthology, which does not show that the pathway is active here.
Class: Pathway map

## Fatty acid biosynthesis, elongation (module M00083, complete in this genome)
1) Acetyl-[acyl-carrier protein] + Malonyl-[acyl-carrier protein] <=> Acetoacetyl-[acp]. Acetyl-[acyl-carrier protein] + Malonyl-[acyl-carrier protein] <=> Acetoacetyl-[acp] + CO2 + Acyl-carrier protein (R04355, EC 2.3.1.179, 2.3.1.41). Catalysed by 3-oxoacyl-[acyl-carrier-protein] synthase I: MS2017_0161; 3-oxoacyl-[acyl-carrier-protein] synthase II: MS2017_1003.
2) Acetoacetyl-[acp] <=> (3R)-3-Hydroxybutanoyl-[acyl-carrier protein]. (3R)-3-Hydroxybutanoyl-[acyl-carrier protein] + NADP+ <=> Acetoacetyl-[acp] + NADPH + H+ (R04533, EC 1.1.1.100). Catalysed by 3-oxoacyl-[acyl-carrier protein] reductase: MS2017_0322.
3) (3R)-3-Hydroxybutanoyl-[acyl-carrier protein] <=> But-2-enoyl-[acyl-carrier protein]. (3R)-3-Hydroxybutanoyl-[acyl-carrier protein] <=> But-2-enoyl-[acyl-carrier protein] + H2O (R04428, EC 4.2.1.59). Catalysed by 3-hydroxyacyl-[acyl-carrier protein] dehydratase / trans-2-decenoyl-[acyl-carrier protein] isomerase: MS2017_0162; 3-hydroxyacyl-[acyl-carrier-protein] dehydratase: MS2017_1014.
4) But-2-enoyl-[acyl-carrier protein] <=> Butyryl-[acp]. Butyryl-[acp] + NAD+ <=> But-2-enoyl-[acyl-carrier protein] + NADH + H+ (R04429, EC 1.3.1.9). Catalysed by enoyl-[acyl-carrier protein] reductase I: MS2017_0756. Alternatively: Butyryl-[acp] + NADP+ <=> But-2-enoyl-[acyl-carrier protein] + NADPH + H+ (R04430, EC 1.3.1.10). Catalysed by enoyl-[acyl-carrier protein] reductase I: MS2017_0756.
5) Butyryl-[acp] + Malonyl-[acyl-carrier protein] <=> 3-Oxohexanoyl-[acp]. Butyryl-[acp] + Malonyl-[acyl-carrier protein] <=> 3-Oxohexanoyl-[acp] + CO2 + Acyl-carrier protein (R04952, EC 2.3.1.179, 2.3.1.41). Catalysed by 3-oxoacyl-[acyl-carrier-protein] synthase I: MS2017_0161; 3-oxoacyl-[acyl-carrier-protein] synthase II: MS2017_1003.
6) 3-Oxohexanoyl-[acp] <=> (3R)-3-Hydroxyhexanoyl-[acyl-carrier protein]. (3R)-3-Hydroxyhexanoyl-[acyl-carrier protein] + NADP+ <=> 3-Oxohexanoyl-[acp] + NADPH + H+ (R04953, EC 1.1.1.100). Catalysed by 3-oxoacyl-[acyl-carrier protein] reductase: MS2017_0322.
7) (3R)-3-Hydroxyhexanoyl-[acyl-carrier protein] <=> trans-Hex-2-enoyl-[acp]. (3R)-3-Hydroxyhexanoyl-[acyl-carrier protein] <=> trans-Hex-2-enoyl-[acp] + H2O (R04954, EC 4.2.1.59). Catalysed by 3-hydroxyacyl-[acyl-carrier protein] dehydratase / trans-2-decenoyl-[acyl-carrier protein] isomerase: MS2017_0162; 3-hydroxyacyl-[acyl-carrier-protein] dehydratase: MS2017_1014.
8) trans-Hex-2-enoyl-[acp] <=> Hexanoyl-[acp]. Hexanoyl-[acp] + NAD+ <=> trans-Hex-2-enoyl-[acp] + NADH + H+ (R04955, EC 1.3.1.9). Catalysed by enoyl-[acyl-carrier protein] reductase I: MS2017_0756. Alternatively: Hexanoyl-[acp] + NADP+ <=> trans-Hex-2-enoyl-[acp] + NADPH + H+ (R04956, EC 1.3.1.10). Catalysed by enoyl-[acyl-carrier protein] reductase I: MS2017_0756.
9) Hexanoyl-[acp] + Malonyl-[acyl-carrier protein] <=> 3-Oxooctanoyl-[acp]. Hexanoyl-[acp] + Malonyl-[acyl-carrier protein] <=> 3-Oxooctanoyl-[acp] + CO2 + Acyl-carrier protein (R04957, EC 2.3.1.179, 2.3.1.41). Catalysed by 3-oxoacyl-[acyl-carrier-protein] synthase I: MS2017_0161; 3-oxoacyl-[acyl-carrier-protein] synthase II: MS2017_1003.
10) 3-Oxooctanoyl-[acp] <=> (3R)-3-Hydroxyoctanoyl-[acyl-carrier protein]. (3R)-3-Hydroxyoctanoyl-[acyl-carrier protein] + NADP+ <=> 3-Oxooctanoyl-[acp] + NADPH + H+ (R04536, EC 1.1.1.100). Catalysed by 3-oxoacyl-[acyl-carrier protein] reductase: MS2017_0322.
11) (3R)-3-Hydroxyoctanoyl-[acyl-carrier protein] <=> trans-Oct-2-enoyl-[acp]. (3R)-3-Hydroxyoctanoyl-[acyl-carrier protein] <=> trans-Oct-2-enoyl-[acp] + H2O (R04537, EC 4.2.1.59). Catalysed by 3-hydroxyacyl-[acyl-carrier protein] dehydratase / trans-2-decenoyl-[acyl-carrier protein] isomerase: MS2017_0162; 3-hydroxyacyl-[acyl-carrier-protein] dehydratase: MS2017_1014.
12) trans-Oct-2-enoyl-[acp] <=> Octanoyl-[acp]. Octanoyl-[acp] + NAD+ <=> trans-Oct-2-enoyl-[acp] + NADH + H+ (R04958, EC 1.3.1.9). Catalysed by enoyl-[acyl-carrier protein] reductase I: MS2017_0756. Alternatively: Octanoyl-[acp] + NADP+ <=> trans-Oct-2-enoyl-[acp] + NADPH + H+ (R04959, EC 1.3.1.10). Catalysed by enoyl-[acyl-carrier protein] reductase I: MS2017_0756.
13) Octanoyl-[acp] + Malonyl-[acyl-carrier protein] <=> 3-Oxodecanoyl-[acp]. Octanoyl-[acp] + Malonyl-[acyl-carrier protein] <=> 3-Oxodecanoyl-[acp] + CO2 + Acyl-carrier protein (R04960, EC 2.3.1.179, 2.3.1.41). Catalysed by 3-oxoacyl-[acyl-carrier-protein] synthase I: MS2017_0161; 3-oxoacyl-[acyl-carrier-protein] synthase II: MS2017_1003.
14) 3-Oxodecanoyl-[acp] <=> (3R)-3-Hydroxydecanoyl-[acyl-carrier protein]. (3R)-3-Hydroxydecanoyl-[acyl-carrier protein] + NADP+ <=> 3-Oxodecanoyl-[acp] + NADPH (R04534, EC 1.1.1.100). Catalysed by 3-oxoacyl-[acyl-carrier protein] reductase: MS2017_0322.
15) (3R)-3-Hydroxydecanoyl-[acyl-carrier protein] <=> trans-Dec-2-enoyl-[acp]. (3R)-3-Hydroxydecanoyl-[acyl-carrier protein] <=> trans-Dec-2-enoyl-[acp] + H2O (R04535, EC 4.2.1.59). Catalysed by 3-hydroxyacyl-[acyl-carrier protein] dehydratase / trans-2-decenoyl-[acyl-carrier protein] isomerase: MS2017_0162; 3-hydroxyacyl-[acyl-carrier-protein] dehydratase: MS2017_1014.
16) trans-Dec-2-enoyl-[acp] <=> Decanoyl-[acp]. Decanoyl-[acp] + NAD+ <=> trans-Dec-2-enoyl-[acp] + NADH + H+ (R04961, EC 1.3.1.9). Catalysed by enoyl-[acyl-carrier protein] reductase I: MS2017_0756. Alternatively: Decanoyl-[acp] + NADP+ <=> trans-Dec-2-enoyl-[acp] + NADPH + H+ (R04962, EC 1.3.1.10). Catalysed by enoyl-[acyl-carrier protein] reductase I: MS2017_0756.
17) Decanoyl-[acp] + Malonyl-[acyl-carrier protein] <=> 3-Oxododecanoyl-[acp]. Decanoyl-[acp] + Malonyl-[acyl-carrier protein] <=> 3-Oxododecanoyl-[acp] + CO2 + Acyl-carrier protein (R04963, EC 2.3.1.179, 2.3.1.41). Catalysed by 3-oxoacyl-[acyl-carrier-protein] synthase I: MS2017_0161; 3-oxoacyl-[acyl-carrier-protein] synthase II: MS2017_1003.
18) 3-Oxododecanoyl-[acp] <=> (3R)-3-Hydroxydodecanoyl-[acyl-carrier protein]. (3R)-3-Hydroxydodecanoyl-[acyl-carrier protein] + NADP+ <=> 3-Oxododecanoyl-[acp] + NADPH + H+ (R04964, EC 1.1.1.100). Catalysed by 3-oxoacyl-[acyl-carrier protein] reductase: MS2017_0322.
19) (3R)-3-Hydroxydodecanoyl-[acyl-carrier protein] <=> trans-Dodec-2-enoyl-[acp]. (3R)-3-Hydroxydodecanoyl-[acyl-carrier protein] <=> trans-Dodec-2-enoyl-[acp] + H2O (R04965, EC 4.2.1.59). Catalysed by 3-hydroxyacyl-[acyl-carrier protein] dehydratase / trans-2-decenoyl-[acyl-carrier protein] isomerase: MS2017_0162; 3-hydroxyacyl-[acyl-carrier-protein] dehydratase: MS2017_1014.
20) trans-Dodec-2-enoyl-[acp] <=> Dodecanoyl-[acyl-carrier protein]. Dodecanoyl-[acyl-carrier protein] + NAD+ <=> trans-Dodec-2-enoyl-[acp] + NADH + H+ (R04724, EC 1.3.1.9). Catalysed by enoyl-[acyl-carrier protein] reductase I: MS2017_0756. Alternatively: Dodecanoyl-[acyl-carrier protein] + NADP+ <=> trans-Dodec-2-enoyl-[acp] + NADPH + H+ (R04725, EC 1.3.1.10). Catalysed by enoyl-[acyl-carrier protein] reductase I: MS2017_0756.
21) Dodecanoyl-[acyl-carrier protein] + Malonyl-[acyl-carrier protein] <=> 3-Oxotetradecanoyl-[acp]. Dodecanoyl-[acyl-carrier protein] + Malonyl-[acyl-carrier protein] <=> 3-Oxotetradecanoyl-[acp] + CO2 + Acyl-carrier protein (R04726, EC 2.3.1.179, 2.3.1.41). Catalysed by 3-oxoacyl-[acyl-carrier-protein] synthase I: MS2017_0161; 3-oxoacyl-[acyl-carrier-protein] synthase II: MS2017_1003.
22) 3-Oxotetradecanoyl-[acp] <=> (3R)-3-Hydroxytetradecanoyl-[acyl-carrier protein]. (3R)-3-Hydroxytetradecanoyl-[acyl-carrier protein] + NADP+ <=> 3-Oxotetradecanoyl-[acp] + NADPH + H+ (R04566, EC 1.1.1.100). Catalysed by 3-oxoacyl-[acyl-carrier protein] reductase: MS2017_0322.
23) (3R)-3-Hydroxytetradecanoyl-[acyl-carrier protein] <=> trans-Tetradec-2-enoyl-[acp]. (3R)-3-Hydroxytetradecanoyl-[acyl-carrier protein] <=> trans-Tetradec-2-enoyl-[acp] + H2O (R04568, EC 4.2.1.59). Catalysed by 3-hydroxyacyl-[acyl-carrier protein] dehydratase / trans-2-decenoyl-[acyl-carrier protein] isomerase: MS2017_0162; 3-hydroxyacyl-[acyl-carrier-protein] dehydratase: MS2017_1014.
24) trans-Tetradec-2-enoyl-[acp] <=> Tetradecanoyl-[acp]. Tetradecanoyl-[acp] + NAD+ <=> trans-Tetradec-2-enoyl-[acp] + NADH + H+ (R04966, EC 1.3.1.9). Catalysed by enoyl-[acyl-carrier protein] reductase I: MS2017_0756. Alternatively: Tetradecanoyl-[acp] + NADP+ <=> trans-Tetradec-2-enoyl-[acp] + NADPH + H+ (R04967, EC 1.3.1.10). Catalysed by enoyl-[acyl-carrier protein] reductase I: MS2017_0756.
25) Tetradecanoyl-[acp] + Malonyl-[acyl-carrier protein] <=> 3-Oxohexadecanoyl-[acp]. Tetradecanoyl-[acp] + Malonyl-[acyl-carrier protein] <=> 3-Oxohexadecanoyl-[acp] + CO2 + Acyl-carrier protein (R04968, EC 2.3.1.179, 2.3.1.41). Catalysed by 3-oxoacyl-[acyl-carrier-protein] synthase I: MS2017_0161; 3-oxoacyl-[acyl-carrier-protein] synthase II: MS2017_1003.
26) 3-Oxohexadecanoyl-[acp] <=> (3R)-3-Hydroxypalmitoyl-[acyl-carrier protein]. (3R)-3-Hydroxypalmitoyl-[acyl-carrier protein] + NADP+ <=> 3-Oxohexadecanoyl-[acp] + NADPH + H+ (R04543, EC 1.1.1.100). Catalysed by 3-oxoacyl-[acyl-carrier protein] reductase: MS2017_0322.
27) (3R)-3-Hydroxypalmitoyl-[acyl-carrier protein] <=> trans-Hexadec-2-enoyl-[acp]. (3R)-3-Hydroxypalmitoyl-[acyl-carrier protein] <=> trans-Hexadec-2-enoyl-[acp] + H2O (R04544, EC 4.2.1.59). Catalysed by 3-hydroxyacyl-[acyl-carrier protein] dehydratase / trans-2-decenoyl-[acyl-carrier protein] isomerase: MS2017_0162; 3-hydroxyacyl-[acyl-carrier-protein] dehydratase: MS2017_1014.
28) trans-Hexadec-2-enoyl-[acp] <=> Hexadecanoyl-[acp]. Hexadecanoyl-[acp] + NAD+ <=> trans-Hexadec-2-enoyl-[acp] + NADH + H+ (R04969, EC 1.3.1.9). Catalysed by enoyl-[acyl-carrier protein] reductase I: MS2017_0756. Alternatively: Hexadecanoyl-[acp] + NADP+ <=> trans-Hexadec-2-enoyl-[acp] + NADPH + H+ (R04970, EC 1.3.1.10). Catalysed by enoyl-[acyl-carrier protein] reductase I: MS2017_0756.

## Valine/isoleucine biosynthesis, pyruvate => valine / 2-oxobutanoate => isoleucine (module M00019, complete in this genome)
1) Pyruvate <=> (S)-2-Acetolactate. (S)-2-Acetolactate + CO2 <=> 2 Pyruvate (R00226, EC 2.2.1.6). Catalysed by acetolactate synthase I/II/III large subunit: MS2017_0700, MS2017_0871; acetolactate synthase I/III small subunit: MS2017_0872.
2) (S)-2-Acetolactate <=> 3-Hydroxy-3-methyl-2-oxobutanoic acid (R05071, EC 1.1.1.86). Catalysed by ketol-acid reductoisomerase: MS2017_0873.
3) 3-Hydroxy-3-methyl-2-oxobutanoic acid => (R)-2,3-Dihydroxy-3-methylbutanoate. (R)-2,3-Dihydroxy-3-methylbutanoate + NADP+ <=> 3-Hydroxy-3-methyl-2-oxobutanoic acid + NADPH + H+ (R04440, EC 1.1.1.86). Catalysed by ketol-acid reductoisomerase: MS2017_0873.
  Alternative to steps 2-3: (S)-2-Acetolactate => (R)-2,3-Dihydroxy-3-methylbutanoate. (R)-2,3-Dihydroxy-3-methylbutanoate + NADP+ <=> (S)-2-Acetolactate + NADPH + H+ (R04439, EC 1.1.1.86). Catalysed by ketol-acid reductoisomerase: MS2017_0873.
4) (R)-2,3-Dihydroxy-3-methylbutanoate <=> 3-Methyl-2-oxobutanoic acid. (R)-2,3-Dihydroxy-3-methylbutanoate <=> 3-Methyl-2-oxobutanoic acid + H2O (R04441, EC 4.2.1.9). Catalysed by dihydroxy-acid dehydratase: MS2017_1225.
5) 3-Methyl-2-oxobutanoic acid <=> L-Valine. L-Valine + 2-Oxoglutarate <=> 3-Methyl-2-oxobutanoic acid + L-Glutamate (R01214, EC 2.6.1.42). Catalysed by branched-chain amino acid aminotransferase: MS2017_1134.
6) New starting compound: 2-Oxobutanoate <=> (S)-2-Aceto-2-hydroxybutanoate. Pyruvate + 2-Oxobutanoate <=> (S)-2-Aceto-2-hydroxybutanoate + CO2 (R08648, EC 2.2.1.6). Catalysed by acetolactate synthase I/II/III large subunit: MS2017_0700, MS2017_0871; acetolactate synthase I/III small subunit: MS2017_0872.
7) (S)-2-Aceto-2-hydroxybutanoate <=> (R)-3-Hydroxy-3-methyl-2-oxopentanoate (R05069, EC 1.1.1.86). Catalysed by ketol-acid reductoisomerase: MS2017_0873.
8) (R)-3-Hydroxy-3-methyl-2-oxopentanoate => (R)-2,3-Dihydroxy-3-methylpentanoate. (R)-2,3-Dihydroxy-3-methylpentanoate + NADP+ <=> (R)-3-Hydroxy-3-methyl-2-oxopentanoate + NADPH + H+ (R05068, EC 1.1.1.86). Catalysed by ketol-acid reductoisomerase: MS2017_0873.
9) (R)-2,3-Dihydroxy-3-methylpentanoate <=> (S)-3-Methyl-2-oxopentanoic acid. (R)-2,3-Dihydroxy-3-methylpentanoate <=> (S)-3-Methyl-2-oxopentanoic acid + H2O (R05070, EC 4.2.1.9). Catalysed by dihydroxy-acid dehydratase: MS2017_1225.
10) (S)-3-Methyl-2-oxopentanoic acid <=> L-Isoleucine. L-Isoleucine + 2-Oxoglutarate <=> (S)-3-Methyl-2-oxopentanoic acid + L-Glutamate (R02199, EC 2.6.1.42). Catalysed by branched-chain amino acid aminotransferase: MS2017_1134.

## De novo purine biosynthesis, PRPP + glutamine => IMP (module M00048, complete in this genome)
1) 5-Phospho-alpha-D-ribose 1-diphosphate + L-Glutamine <=> 5-Phosphoribosylamine. 5-Phosphoribosylamine + Diphosphate + L-Glutamate <=> L-Glutamine + 5-Phospho-alpha-D-ribose 1-diphosphate + H2O (R01072, EC 2.4.2.14). Catalysed by amidophosphoribosyltransferase: MS2017_0164.
2) 5-Phosphoribosylamine <=> 5'-Phosphoribosylglycinamide. ATP + 5-Phosphoribosylamine + Glycine <=> ADP + Orthophosphate + 5'-Phosphoribosylglycinamide (R04144, EC 6.3.4.13). Catalysed by phosphoribosylamine---glycine ligase: MS2017_2104.
3) 5'-Phosphoribosylglycinamide <=> 5'-Phosphoribosyl-N-formylglycinamide. 10-Formyltetrahydrofolate + 5'-Phosphoribosylglycinamide <=> Tetrahydrofolate + 5'-Phosphoribosyl-N-formylglycinamide (R04325, EC 2.1.2.2). Catalysed by phosphoribosylglycinamide formyltransferase 1: MS2017_0392.
4) 5'-Phosphoribosyl-N-formylglycinamide <=> 2-(Formamido)-N1-(5'-phosphoribosyl)acetamidine. ATP + 5'-Phosphoribosyl-N-formylglycinamide + L-Glutamine + H2O <=> ADP + Orthophosphate + 2-(Formamido)-N1-(5'-phosphoribosyl)acetamidine + L-Glutamate (R04463, EC 6.3.5.3). Catalysed by phosphoribosylformylglycinamidine synthase: MS2017_1444.
5) 2-(Formamido)-N1-(5'-phosphoribosyl)acetamidine <=> Aminoimidazole ribotide. ATP + 2-(Formamido)-N1-(5'-phosphoribosyl)acetamidine <=> ADP + Orthophosphate + Aminoimidazole ribotide (R04208, EC 6.3.3.1). Catalysed by phosphoribosylformylglycinamidine cyclo-ligase: MS2017_0393.
6) Aminoimidazole ribotide <=> 5-Carboxyamino-1-(5-phospho-D-ribosyl)imidazole. ATP + Aminoimidazole ribotide + HCO3- <=> ADP + Orthophosphate + 5-Carboxyamino-1-(5-phospho-D-ribosyl)imidazole (R07404, EC 6.3.4.18). Catalysed by 5-(carboxyamino)imidazole ribonucleotide synthase: MS2017_1712.
7) 5-Carboxyamino-1-(5-phospho-D-ribosyl)imidazole <=> 1-(5-Phospho-D-ribosyl)-5-amino-4-imidazolecarboxylate (R07405, EC 5.4.99.18). Catalysed by 5-(carboxyamino)imidazole ribonucleotide mutase: MS2017_1711.
8) 1-(5-Phospho-D-ribosyl)-5-amino-4-imidazolecarboxylate <=> 1-(5'-Phosphoribosyl)-5-amino-4-(N-succinocarboxamide)-imidazole. ATP + 1-(5-Phospho-D-ribosyl)-5-amino-4-imidazolecarboxylate + L-Aspartate <=> ADP + Orthophosphate + 1-(5'-Phosphoribosyl)-5-amino-4-(N-succinocarboxamide)-imidazole (R04591, EC 6.3.2.6). Catalysed by phosphoribosylaminoimidazole-succinocarboxamide synthase: MS2017_0062.
9) 1-(5'-Phosphoribosyl)-5-amino-4-(N-succinocarboxamide)-imidazole <=> 1-(5'-Phosphoribosyl)-5-amino-4-imidazolecarboxamide. 1-(5'-Phosphoribosyl)-5-amino-4-(N-succinocarboxamide)-imidazole <=> Fumarate + 1-(5'-Phosphoribosyl)-5-amino-4-imidazolecarboxamide (R04559, EC 4.3.2.2). Catalysed by adenylosuccinate lyase: MS2017_0183.
10) 1-(5'-Phosphoribosyl)-5-amino-4-imidazolecarboxamide <=> 1-(5'-Phosphoribosyl)-5-formamido-4-imidazolecarboxamide. 10-Formyltetrahydrofolate + 1-(5'-Phosphoribosyl)-5-amino-4-imidazolecarboxamide <=> Tetrahydrofolate + 1-(5'-Phosphoribosyl)-5-formamido-4-imidazolecarboxamide (R04560, EC 2.1.2.3). Catalysed by phosphoribosylaminoimidazolecarboxamide formyltransferase / IMP cyclohydrolase: MS2017_0220.
11) 1-(5'-Phosphoribosyl)-5-formamido-4-imidazolecarboxamide <=> IMP. IMP + H2O <=> 1-(5'-Phosphoribosyl)-5-formamido-4-imidazolecarboxamide (R01127, EC 3.5.4.10). Catalysed by phosphoribosylaminoimidazolecarboxamide formyltransferase / IMP cyclohydrolase: MS2017_0220.

## Histidine biosynthesis, PRPP => histidine (module M00026, complete in this genome)
1) 5-Phospho-alpha-D-ribose 1-diphosphate <=> 1-(5-Phospho-D-ribosyl)-ATP. 1-(5-Phospho-D-ribosyl)-ATP + Diphosphate <=> ATP + 5-Phospho-alpha-D-ribose 1-diphosphate (R01071, EC 2.4.2.17). Catalysed by ATP phosphoribosyltransferase: MS2017_0954; ATP phosphoribosyltransferase regulatory subunit: MS2017_1229.
2) 1-(5-Phospho-D-ribosyl)-ATP <=> Phosphoribosyl-AMP. 1-(5-Phospho-D-ribosyl)-ATP + H2O <=> Phosphoribosyl-AMP + Diphosphate (R04035, EC 3.6.1.31). Catalysed by phosphoribosyl-ATP pyrophosphohydrolase: MS2017_0431.
3) Phosphoribosyl-AMP <=> 5-(5-Phospho-D-ribosylaminoformimino)-1-(5-phosphoribosyl)-imidazole-4-carboxamide. Phosphoribosyl-AMP + H2O <=> 5-(5-Phospho-D-ribosylaminoformimino)-1-(5-phosphoribosyl)-imidazole-4-carboxamide (R04037, EC 3.5.4.19). Catalysed by phosphoribosyl-AMP cyclohydrolase: MS2017_0432.
4) 5-(5-Phospho-D-ribosylaminoformimino)-1-(5-phosphoribosyl)-imidazole-4-carboxamide <=> N-(5'-Phospho-D-1'-ribulosylformimino)-5-amino-1-(5''-phospho-D-ribosyl)-4-imidazolecarboxamide (R04640, EC 5.3.1.16). Catalysed by phosphoribosylformimino-5-aminoimidazole carboxamide ribotide isomerase: MS2017_0204.
5) N-(5'-Phospho-D-1'-ribulosylformimino)-5-amino-1-(5''-phospho-D-ribosyl)-4-imidazolecarboxamide <=> D-erythro-1-(Imidazol-4-yl)glycerol 3-phosphate. N-(5'-Phospho-D-1'-ribulosylformimino)-5-amino-1-(5''-phospho-D-ribosyl)-4-imidazolecarboxamide + L-Glutamine <=> D-erythro-1-(Imidazol-4-yl)glycerol 3-phosphate + 1-(5'-Phosphoribosyl)-5-amino-4-imidazolecarboxamide + L-Glutamate (R04558, EC 4.3.2.10). Catalysed by imidazole glycerol-phosphate synthase subunit HisF: MS2017_0070, MS2017_1529; imidazole glycerol-phosphate synthase subunit HisH: MS2017_0253.
6) D-erythro-1-(Imidazol-4-yl)glycerol 3-phosphate <=> 3-(Imidazol-4-yl)-2-oxopropyl phosphate. D-erythro-1-(Imidazol-4-yl)glycerol 3-phosphate <=> 3-(Imidazol-4-yl)-2-oxopropyl phosphate + H2O (R03457, EC 4.2.1.19). Catalysed by imidazoleglycerol-phosphate dehydratase: MS2017_0252.
7) 3-(Imidazol-4-yl)-2-oxopropyl phosphate <=> L-Histidinol phosphate. L-Histidinol phosphate + 2-Oxoglutarate <=> 3-(Imidazol-4-yl)-2-oxopropyl phosphate + L-Glutamate (R03243, EC 2.6.1.9). Catalysed by histidinol-phosphate aminotransferase: MS2017_0244, MS2017_0922.
8) L-Histidinol phosphate <=> L-Histidinol. L-Histidinol phosphate + H2O <=> L-Histidinol + Orthophosphate (R03013, EC 3.1.3.15). Catalysed by histidinol-phosphatase: MS2017_1789.
9) L-Histidinol <=> L-Histidinal. L-Histidinol + NAD+ <=> L-Histidinal + NADH + H+ (R03012, EC 1.1.1.23). Catalysed by histidinol dehydrogenase: MS2017_0953.
10) L-Histidinal <=> L-Histidine. L-Histidinal + H2O + NAD+ <=> L-Histidine + NADH + H+ (R01163, EC 1.1.1.23). Catalysed by histidinol dehydrogenase: MS2017_0953.

## Lysine biosynthesis, succinyl-DAP pathway, aspartate => lysine (module M00016, complete in this genome)
1) L-Aspartate <=> 4-Phospho-L-aspartate. ATP + L-Aspartate <=> ADP + 4-Phospho-L-aspartate (R00480, EC 2.7.2.4). Catalysed by aspartate kinase: MS2017_1135.
2) 4-Phospho-L-aspartate <=> L-Aspartate 4-semialdehyde. L-Aspartate 4-semialdehyde + Orthophosphate + NADP+ <=> 4-Phospho-L-aspartate + NADPH + H+ (R02291, EC 1.2.1.11). Catalysed by aspartate-semialdehyde dehydrogenase: MS2017_0250.
3) L-Aspartate 4-semialdehyde <=> (2S,4S)-4-Hydroxy-2,3,4,5-tetrahydrodipicolinate. L-Aspartate 4-semialdehyde + Pyruvate <=> (2S,4S)-4-Hydroxy-2,3,4,5-tetrahydrodipicolinate + H2O (R10147, EC 4.3.3.7). Catalysed by 4-hydroxy-tetrahydrodipicolinate synthase: MS2017_0421.
4) (2S,4S)-4-Hydroxy-2,3,4,5-tetrahydrodipicolinate <=> 2,3,4,5-Tetrahydrodipicolinate. 2,3,4,5-Tetrahydrodipicolinate + NAD+ + H2O <=> (2S,4S)-4-Hydroxy-2,3,4,5-tetrahydrodipicolinate + NADH + H+ (R04198, EC 1.17.1.8). Catalysed by 4-hydroxy-tetrahydrodipicolinate reductase: MS2017_1682. Alternatively: 2,3,4,5-Tetrahydrodipicolinate + NADP+ + H2O <=> (2S,4S)-4-Hydroxy-2,3,4,5-tetrahydrodipicolinate + NADPH + H+ (R04199, EC 1.17.1.8). Catalysed by 4-hydroxy-tetrahydrodipicolinate reductase: MS2017_1682.
5) 2,3,4,5-Tetrahydrodipicolinate <=> N-Succinyl-2-L-amino-6-oxoheptanedioate. Succinyl-CoA + 2,3,4,5-Tetrahydrodipicolinate + H2O <=> CoA + N-Succinyl-2-L-amino-6-oxoheptanedioate (R04365, EC 2.3.1.117). Catalysed by 2,3,4,5-tetrahydropyridine-2,6-dicarboxylate N-succinyltransferase: MS2017_2071.
6) N-Succinyl-2-L-amino-6-oxoheptanedioate <=> N-Succinyl-LL-2,6-diaminoheptanedioate. N-Succinyl-LL-2,6-diaminoheptanedioate + 2-Oxoglutarate <=> N-Succinyl-2-L-amino-6-oxoheptanedioate + L-Glutamate (R04475, EC 2.6.1.17). Catalysed by acetylornithine/N-succinyldiaminopimelate aminotransferase: MS2017_0890.
7) N-Succinyl-LL-2,6-diaminoheptanedioate <=> LL-2,6-Diaminoheptanedioate. N-Succinyl-LL-2,6-diaminoheptanedioate + H2O <=> Succinate + LL-2,6-Diaminoheptanedioate (R02734, EC 3.5.1.18). Catalysed by succinyl-diaminopimelate desuccinylase: MS2017_0403.
8) LL-2,6-Diaminoheptanedioate <=> meso-2,6-Diaminoheptanedioate (R02735, EC 5.1.1.7). Catalysed by diaminopimelate epimerase: MS2017_1018.
9) meso-2,6-Diaminoheptanedioate <=> L-Lysine. meso-2,6-Diaminoheptanedioate <=> L-Lysine + CO2 (R00451, EC 4.1.1.20). Catalysed by diaminopimelate decarboxylase: MS2017_1990.

## Pimeloyl-ACP biosynthesis, BioC-BioH pathway, malonyl-ACP => pimeloyl-ACP (module M00572, complete in this genome)
1) Malonyl-[acyl-carrier protein] <=> Malonyl-[acp] methyl ester. S-Adenosyl-L-methionine + Malonyl-[acyl-carrier protein] <=> S-Adenosyl-L-homocysteine + Malonyl-[acp] methyl ester (R09543, EC 2.1.1.197). Catalysed by malonyl-CoA O-methyltransferase: MS2017_0383.
2) Malonyl-[acp] methyl ester <=> 3-Ketoglutaryl-[acp] methyl ester. Malonyl-[acp] methyl ester + Malonyl-[acyl-carrier protein] <=> 3-Ketoglutaryl-[acp] methyl ester + CO2 + Acyl-carrier protein (R10115, EC 2.3.1.179, 2.3.1.41). Catalysed by 3-oxoacyl-[acyl-carrier-protein] synthase I: MS2017_0161; 3-oxoacyl-[acyl-carrier-protein] synthase II: MS2017_1003.
3) 3-Ketoglutaryl-[acp] methyl ester <=> 3-Hydroxyglutaryl-[acp] methyl ester. 3-Ketoglutaryl-[acp] methyl ester + NADPH + H+ <=> 3-Hydroxyglutaryl-[acp] methyl ester + NADP+ (R10116, EC 1.1.1.100). Catalysed by 3-oxoacyl-[acyl-carrier protein] reductase: MS2017_0322.
4) 3-Hydroxyglutaryl-[acp] methyl ester <=> Enoylglutaryl-[acp] methyl ester. 3-Hydroxyglutaryl-[acp] methyl ester <=> Enoylglutaryl-[acp] methyl ester + H2O (R10117, EC 4.2.1.59). Catalysed by 3-hydroxyacyl-[acyl-carrier-protein] dehydratase: MS2017_1014.
5) Enoylglutaryl-[acp] methyl ester <=> Glutaryl-[acp] methyl ester. Enoylglutaryl-[acp] methyl ester + NADPH + H+ <=> Glutaryl-[acp] methyl ester + NADP+ (R10118, EC 1.3.1.10). Catalysed by enoyl-[acyl-carrier protein] reductase I: MS2017_0756.
6) Glutaryl-[acp] methyl ester <=> 3-Ketopimeloyl-[acp] methyl ester. Glutaryl-[acp] methyl ester + Malonyl-[acyl-carrier protein] <=> 3-Ketopimeloyl-[acp] methyl ester + CO2 + Acyl-carrier protein (R10119, EC 2.3.1.179, 2.3.1.41). Catalysed by 3-oxoacyl-[acyl-carrier-protein] synthase I: MS2017_0161; 3-oxoacyl-[acyl-carrier-protein] synthase II: MS2017_1003.
7) 3-Ketopimeloyl-[acp] methyl ester <=> 3-Hydroxypimeloyl-[acp] methyl ester. 3-Ketopimeloyl-[acp] methyl ester + NADPH + H+ <=> 3-Hydroxypimeloyl-[acp] methyl ester + NADP+ (R10120, EC 1.1.1.100). Catalysed by 3-oxoacyl-[acyl-carrier protein] reductase: MS2017_0322.
8) 3-Hydroxypimeloyl-[acp] methyl ester <=> Enoylpimeloyl-[acp] methyl ester. 3-Hydroxypimeloyl-[acp] methyl ester <=> Enoylpimeloyl-[acp] methyl ester + H2O (R10121, EC 4.2.1.59). Catalysed by 3-hydroxyacyl-[acyl-carrier-protein] dehydratase: MS2017_1014.
9) Enoylpimeloyl-[acp] methyl ester <=> Pimeloyl-[acyl-carrier protein] methyl ester. Enoylpimeloyl-[acp] methyl ester + NADPH + H+ <=> Pimeloyl-[acyl-carrier protein] methyl ester + NADP+ (R10122, EC 1.3.1.10). Catalysed by enoyl-[acyl-carrier protein] reductase I: MS2017_0756.
10) Pimeloyl-[acyl-carrier protein] methyl ester <=> Pimeloyl-[acyl-carrier protein]. Pimeloyl-[acyl-carrier protein] methyl ester + H2O <=> Pimeloyl-[acyl-carrier protein] + Methanol (R09725, EC 3.1.1.85). Catalysed by pimeloyl-[acyl-carrier protein] methyl ester esterase: MS2017_1710.

## PreQ1 biosynthesis, GTP => 7-Aminomethyl-7-deazaguanine (module M00988, complete in this genome)
1) GTP <=> Formamidopyrimidine nucleoside triphosphate. GTP + H2O <=> Formamidopyrimidine nucleoside triphosphate (R00428, EC 3.5.4.16). Catalysed by GTP cyclohydrolase IB: MS2017_1653.
2) Formamidopyrimidine nucleoside triphosphate <=> 2,5-Diaminopyrimidine nucleoside triphosphate. Formamidopyrimidine nucleoside triphosphate + H2O <=> 2,5-Diaminopyrimidine nucleoside triphosphate + Formate (R05046, EC 3.5.4.16). Catalysed by GTP cyclohydrolase IB: MS2017_1653.
3) 2,5-Diaminopyrimidine nucleoside triphosphate <=> 2,5-Diamino-6-(5'-triphosphoryl-3',4'-trihydroxy-2'-oxopentyl)-amino-4-oxopyrimidine (R05048, EC 3.5.4.16). Catalysed by GTP cyclohydrolase IB: MS2017_1653.
4) 2,5-Diamino-6-(5'-triphosphoryl-3',4'-trihydroxy-2'-oxopentyl)-amino-4-oxopyrimidine <=> 7,8-Dihydroneopterin 3'-triphosphate. 7,8-Dihydroneopterin 3'-triphosphate + H2O <=> 2,5-Diamino-6-(5'-triphosphoryl-3',4'-trihydroxy-2'-oxopentyl)-amino-4-oxopyrimidine (R04639, EC 3.5.4.16). Catalysed by GTP cyclohydrolase IB: MS2017_1653.
5) 7,8-Dihydroneopterin 3'-triphosphate <=> 6-Carboxy-5,6,7,8-tetrahydropterin. 7,8-Dihydroneopterin 3'-triphosphate + H2O <=> 6-Carboxy-5,6,7,8-tetrahydropterin + Acetaldehyde + Triphosphate (R09959, EC 4.1.2.50). Catalysed by 6-pyruvoyltetrahydropterin/6-carboxytetrahydropterin synthase: MS2017_1654.
6) 6-Carboxy-5,6,7,8-tetrahydropterin <=> 7-Carboxy-7-carbaguanine. 6-Carboxy-5,6,7,8-tetrahydropterin <=> 7-Carboxy-7-carbaguanine + Ammonia (R10002, EC 4.3.99.3). Catalysed by 7-carboxy-7-deazaguanine synthase: MS2017_1264.
7) 7-Carboxy-7-carbaguanine <=> 7-Cyano-7-carbaguanine. 2 ATP + Ammonia + 7-Carboxy-7-carbaguanine <=> 2 AMP + 2 Diphosphate + 7-Cyano-7-carbaguanine (R09978, EC 6.3.4.20). Catalysed by 7-cyano-7-deazaguanine synthase: MS2017_1005.
8) 7-Cyano-7-carbaguanine <=> 7-Aminomethyl-7-carbaguanine. 7-Aminomethyl-7-carbaguanine + 2 NADP+ <=> 7-Cyano-7-carbaguanine + 2 NADPH + 2 H+ (R07605, EC 1.7.1.13). Catalysed by 7-cyano-7-deazaguanine reductase: MS2017_1246.

## Shikimate pathway, phosphoenolpyruvate + erythrose-4P => chorismate (module M00022, complete in this genome)
1) Phosphoenolpyruvate + D-Erythrose 4-phosphate <=> 2-Dehydro-3-deoxy-D-arabino-heptonate 7-phosphate. Phosphoenolpyruvate + D-Erythrose 4-phosphate + H2O <=> 2-Dehydro-3-deoxy-D-arabino-heptonate 7-phosphate + Orthophosphate (R01826, EC 2.5.1.54). Catalysed by 3-deoxy-7-phosphoheptulonate synthase: MS2017_1652.
2) 2-Dehydro-3-deoxy-D-arabino-heptonate 7-phosphate <=> 3-Dehydroquinate. 2-Dehydro-3-deoxy-D-arabino-heptonate 7-phosphate <=> 3-Dehydroquinate + Orthophosphate (R03083, EC 4.2.3.4). Catalysed by 3-dehydroquinate synthase: MS2017_1555.
3) 3-Dehydroquinate <=> 3-Dehydroshikimate. 3-Dehydroquinate <=> 3-Dehydroshikimate + H2O (R03084, EC 4.2.1.10). Catalysed by 3-dehydroquinate dehydratase II: MS2017_0102.
4) 3-Dehydroshikimate <=> Shikimate. Shikimate + NADP+ <=> 3-Dehydroshikimate + NADPH + H+ (R02413, EC 1.1.1.25). Catalysed by shikimate dehydrogenase: MS2017_0855.
5) Shikimate <=> Shikimate 3-phosphate. ATP + Shikimate <=> ADP + Shikimate 3-phosphate (R02412, EC 2.7.1.71). Catalysed by shikimate kinase: MS2017_1132.
6) Shikimate 3-phosphate <=> 5-O-(1-Carboxyvinyl)-3-phosphoshikimate. Phosphoenolpyruvate + Shikimate 3-phosphate <=> Orthophosphate + 5-O-(1-Carboxyvinyl)-3-phosphoshikimate (R03460, EC 2.5.1.19). Catalysed by 3-phosphoshikimate 1-carboxyvinyltransferase: MS2017_0924.
7) 5-O-(1-Carboxyvinyl)-3-phosphoshikimate <=> Chorismate. 5-O-(1-Carboxyvinyl)-3-phosphoshikimate <=> Chorismate + Orthophosphate (R01714, EC 4.2.3.5). Catalysed by chorismate synthase: MS2017_1258.

## Citrate cycle, first carbon oxidation, oxaloacetate => 2-oxoglutarate (module M00010, complete in this genome)
1) Oxaloacetate + Acetyl-CoA <=> Citrate. Citrate + CoA <=> Acetyl-CoA + H2O + Oxaloacetate (R00351, EC 2.3.3.5). Catalysed by 2-methylcitrate synthase: MS2017_0113.
2) Citrate <=> Isocitrate. Citrate <=> cis-Aconitate + H2O (R01325, EC 4.2.1.3). Catalysed by aconitate hydratase 2 / 2-methylisocitrate dehydratase: MS2017_0182. Then: Isocitrate <=> cis-Aconitate + H2O (R01900, EC 4.2.1.3). Catalysed by aconitate hydratase 2 / 2-methylisocitrate dehydratase: MS2017_0182. Alternatively: Citrate <=> Isocitrate (R01324, EC 4.2.1.3). Catalysed by aconitate hydratase 2 / 2-methylisocitrate dehydratase: MS2017_0182.
3) Isocitrate <=> 2-Oxoglutarate. Isocitrate + NADP+ <=> Oxalosuccinate + NADPH + H+ (R01899, EC 1.1.1.42). Catalysed by isocitrate dehydrogenase: MS2017_1392. Then: Oxalosuccinate <=> 2-Oxoglutarate + CO2 (R00268, EC 1.1.1.42). Catalysed by isocitrate dehydrogenase: MS2017_1392. Alternatively: Isocitrate + NADP+ <=> 2-Oxoglutarate + CO2 + NADPH + H+ (R00267, EC 1.1.1.42). Catalysed by isocitrate dehydrogenase: MS2017_1392.

## UDP-MurNAc biosynthesis, Fru-6P => UDP-MurNAc (module M00995, complete in this genome)
1) D-Fructose 6-phosphate <=> D-Glucosamine 6-phosphate. L-Glutamine + D-Fructose 6-phosphate <=> L-Glutamate + D-Glucosamine 6-phosphate (R00768, EC 2.6.1.16). Catalysed by glutamine---fructose-6-phosphate transaminase (isomerizing): MS2017_1768.
